Valine, leucine, and isoleucine metabolism in Streptococcus agalactiae CCUG 37738
Subsystem of AGORA2 Streptococcus agalactiae CCUG 37738, a genome-scale metabolic model of Streptococcus agalactiae CCUG 37738, version 2.01. It holds 12 reactions and 6 genes.

reaction | equation | compartment | EC | gene rule | PMID
acetolactate synthase | H+ + 2 Pyruvate => (S)-2-Acetolactate + CO2 | cytosol | 2.2.1.6 | alsS [WP_000140344.1] | -
pyruvatethiamin diphosphate acetaldehydetransferase | H+ + Pyruvate + Thiamine diphosphate => CO2 + Hydroxy ethyl Thiamin diphosphate | cytosol | 2.2.1.6 | SAG0061_RS121670 or alsS [WP_000140344.1] | -
3 hydroxyisobutyrate dehydrogenase | 3-hydroxy-2-methylpropanoate + NAD+ => 2-methyl-3-oxopropanoate + H+ + NADH | cytosol | 1.1.1.31 | SAG0061_RS118215 | -
Isoleucine Transaminase | 2-Oxoglutarate + L-isoleucine <=> 3-methyl-2-oxopentanoate + L-glutamate | cytosol | 2.6.1.42 | 1154812.3.1579_18.peg | -
2-oxoisovalerate dehydrogenase (acylating; 3-methyl-2-oxopentanoate) | 3-methyl-2-oxopentanoate + CoA + NAD+ => 2-methylbutanoyl-CoA(4-) + CO2 + NADH | cytosol | 1.2.1.25 | - | -
Leucine Transaminase | 2-Oxoglutarate + L-leucine <=> 4-methyl-2-oxopentanoate + L-glutamate | cytosol | 2.6.1.42, 2.6.1.6, 2.6.1.67 | 1154812.3.1579_18.peg | -
2-oxoisovalerate dehydrogenase (acylating; 4-methyl-2-oxopentaoate) | 4-methyl-2-oxopentanoate + CoA + NAD+ <=> CO2 + Isovaleryl-CoA + NADH | cytosol | 1.2.1.25 | - | -
Valine Transaminase | 2-Oxoglutarate + L-valine <=> 3-methyl-2-oxobutanoate + L-glutamate | cytosol | 2.6.1.42, 2.6.1.6 | 1154812.3.1579_18.peg | -
ketol-acid reductoisomerase (2-Acetolactate) | (S)-2-Aceto-2-hydroxybutanoate + H+ + NADPH <=> (R)-2,3-Dihydroxy-3-methylpentanoate + NADP+ | cytosol | 1.1.1.86 | - | -
Dihydroxy-acid dehydratase (2,3-dihydroxy-3-methylpentanoate) | (R)-2,3-Dihydroxy-3-methylpentanoate => 3-methyl-2-oxopentanoate + H2O | cytosol | 4.2.1.9 | - | -
2-Methylacetyl-CoA thiolase | 2-methylacetoacetyl-CoA(4-) + CoA => Acetyl-CoA + Propanoyl-CoA | cytosol | 2.3.1.16 | SAG0061_RS116150 | -
(2R,3S)-2-methylmalyl-CoA hydro-lyase (2-methylfumaryl-CoA-forming) | L-erythro-3-Methylmalyl-CoA <=> H2O + H+ + Mesaconyl-CoA | cytosol | - | WP_000667365.1 | -

Genes: alsS, SAG0061_RS121670, SAG0061_RS118215, 1154812.3.1579_18.peg, SAG0061_RS116150, WP_000667365.1